# Biosynthesis of amino acids - Achromobacter sp. 77
KEGG pathway acho01230
Organism: Achromobacter sp. 77 (Prokaryotes > Bacteria > Betaproteobacteria > Achromobacter)
Projected from a reference pathway through KEGG orthologs, so not all of it need apply to this organism.
Only part of this genome's gene assignments is listed here.
Class: Pathway map

This map presents a modular architecture of the biosynthesis pathways of twenty amino acids, which may be viewed as consisting of the core part and its extensions. The core part is the KEGG module for conversion of three-carbon compounds from glyceraldehyde-3P to pyruvate, together with the pathways around serine and glycine. This KEGG module is the most conserved one in the KEGG MODULE database and is found in almost all the completely sequenced genomes. The extensions are the pathways containing the reaction modules RM001, RM033, RM032, and RM002 for biosynthesis of branched-chain amino acids (left) and basic amino acids (bottom), and the pathways for biosynthesis of histidine and aromatic amino acids (top right). It is interesting to note that the so-called essential amino acids that cannot be synthesized in human and other organisms generally appear in these extensions. Furthermore, the bottom extension of basic amino acids appears to be most divergent containing multiple pathways for lysine biosynthesis and multiple gene sets for arginine biosynthesis.

Valine/isoleucine biosynthesis, pyruvate => valine / 2-oxobutanoate => isoleucine (module M00019, complete in this genome)
1) Pyruvate => (S)-2-Acetolactate. (S)-2-Acetolactate + CO2 <=> 2 Pyruvate (R00226, EC 2.2.1.6). Catalysed by acetolactate synthase I/II/III large subunit: ilvB (H4P35_00270), H4P35_03560, H4P35_05015, H4P35_10220, H4P35_11885, H4P35_20130, H4P35_20210; acetolactate synthase I/III small subunit: ilvN (H4P35_05020).
2) (S)-2-Acetolactate <=> 3-Hydroxy-3-methyl-2-oxobutanoic acid (R05071, EC 1.1.1.86). Catalysed by ketol-acid reductoisomerase: ilvC (H4P35_05025).
3) 3-Hydroxy-3-methyl-2-oxobutanoic acid => (R)-2,3-Dihydroxy-3-methylbutanoate. (R)-2,3-Dihydroxy-3-methylbutanoate + NADP+ <=> 3-Hydroxy-3-methyl-2-oxobutanoic acid + NADPH + H+ (R04440, EC 1.1.1.86). Catalysed by ketol-acid reductoisomerase: ilvC.
Alternative to steps 2-3: (S)-2-Acetolactate => (R)-2,3-Dihydroxy-3-methylbutanoate. (R)-2,3-Dihydroxy-3-methylbutanoate + NADP+ <=> (S)-2-Acetolactate + NADPH + H+ (R04439, EC 1.1.1.86). Catalysed by ketol-acid reductoisomerase: ilvC.
4) (R)-2,3-Dihydroxy-3-methylbutanoate => 3-Methyl-2-oxobutanoic acid. (R)-2,3-Dihydroxy-3-methylbutanoate <=> 3-Methyl-2-oxobutanoic acid + H2O (R04441, EC 4.2.1.9). Catalysed by dihydroxy-acid dehydratase: ilvD (H4P35_03355), ilvD (H4P35_24605).
5) 3-Methyl-2-oxobutanoic acid <=> L-Valine. L-Valine + 2-Oxoglutarate <=> 3-Methyl-2-oxobutanoic acid + L-Glutamate (R01214, EC 2.6.1.42). Catalysed by branched-chain amino acid aminotransferase: H4P35_04525, H4P35_05790.
6) New starting compound: 2-Oxobutanoate => (S)-2-Aceto-2-hydroxybutanoate. Pyruvate + 2-Oxobutanoate <=> (S)-2-Aceto-2-hydroxybutanoate + CO2 (R08648, EC 2.2.1.6). Catalysed by acetolactate synthase I/II/III large subunit: ilvB, H4P35_03560, H4P35_05015, H4P35_10220, H4P35_11885, H4P35_20130, H4P35_20210; acetolactate synthase I/III small subunit: ilvN.
7) (S)-2-Aceto-2-hydroxybutanoate <=> (R)-3-Hydroxy-3-methyl-2-oxopentanoate (R05069, EC 1.1.1.86). Catalysed by ketol-acid reductoisomerase: ilvC.
8) (R)-3-Hydroxy-3-methyl-2-oxopentanoate => (R)-2,3-Dihydroxy-3-methylpentanoate. (R)-2,3-Dihydroxy-3-methylpentanoate + NADP+ <=> (R)-3-Hydroxy-3-methyl-2-oxopentanoate + NADPH + H+ (R05068, EC 1.1.1.86). Catalysed by ketol-acid reductoisomerase: ilvC.
9) (R)-2,3-Dihydroxy-3-methylpentanoate => (S)-3-Methyl-2-oxopentanoic acid. (R)-2,3-Dihydroxy-3-methylpentanoate <=> (S)-3-Methyl-2-oxopentanoic acid + H2O (R05070, EC 4.2.1.9). Catalysed by dihydroxy-acid dehydratase: ilvD.
10) (S)-3-Methyl-2-oxopentanoic acid <=> L-Isoleucine. L-Isoleucine + 2-Oxoglutarate <=> (S)-3-Methyl-2-oxopentanoic acid + L-Glutamate (R02199, EC 2.6.1.42). Catalysed by branched-chain amino acid aminotransferase: H4P35_04525, H4P35_05790.

Lysine biosynthesis, succinyl-DAP pathway, aspartate => lysine (module M00016, complete in this genome)
1) L-Aspartate => 4-Phospho-L-aspartate. ATP + L-Aspartate <=> ADP + 4-Phospho-L-aspartate (R00480, EC 2.7.2.4). Catalysed by aspartate kinase: H4P35_17680.
2) 4-Phospho-L-aspartate => L-Aspartate 4-semialdehyde. L-Aspartate 4-semialdehyde + Orthophosphate + NADP+ <=> 4-Phospho-L-aspartate + NADPH + H+ (R02291, EC 1.2.1.11). Catalysed by aspartate-semialdehyde dehydrogenase: asd (H4P35_08975).
3) L-Aspartate 4-semialdehyde => (2S,4S)-4-Hydroxy-2,3,4,5-tetrahydrodipicolinate. L-Aspartate 4-semialdehyde + Pyruvate <=> (2S,4S)-4-Hydroxy-2,3,4,5-tetrahydrodipicolinate + H2O (R10147, EC 4.3.3.7). Catalysed by 4-hydroxy-tetrahydrodipicolinate synthase: H4P35_04775, H4P35_05915, H4P35_08250, H4P35_17945, H4P35_20095, dapA (H4P35_26315).
4) (2S,4S)-4-Hydroxy-2,3,4,5-tetrahydrodipicolinate => 2,3,4,5-Tetrahydrodipicolinate. 2,3,4,5-Tetrahydrodipicolinate + NAD+ + H2O <=> (2S,4S)-4-Hydroxy-2,3,4,5-tetrahydrodipicolinate + NADH + H+ (R04198, EC 1.17.1.8). Catalysed by 4-hydroxy-tetrahydrodipicolinate reductase: dapB (H4P35_04645). Alternatively: 2,3,4,5-Tetrahydrodipicolinate + NADP+ + H2O <=> (2S,4S)-4-Hydroxy-2,3,4,5-tetrahydrodipicolinate + NADPH + H+ (R04199, EC 1.17.1.8). Catalysed by 4-hydroxy-tetrahydrodipicolinate reductase: dapB.
5) 2,3,4,5-Tetrahydrodipicolinate => N-Succinyl-2-L-amino-6-oxoheptanedioate. Succinyl-CoA + 2,3,4,5-Tetrahydrodipicolinate + H2O <=> CoA + N-Succinyl-2-L-amino-6-oxoheptanedioate (R04365, EC 2.3.1.117). Catalysed by 2,3,4,5-tetrahydropyridine-2,6-dicarboxylate N-succinyltransferase: dapD (H4P35_01890), dapD (H4P35_15785).
6) N-Succinyl-2-L-amino-6-oxoheptanedioate => N-Succinyl-LL-2,6-diaminoheptanedioate. N-Succinyl-LL-2,6-diaminoheptanedioate + 2-Oxoglutarate <=> N-Succinyl-2-L-amino-6-oxoheptanedioate + L-Glutamate (R04475, EC 2.6.1.17). Catalysed by acetylornithine/N-succinyldiaminopimelate aminotransferase: H4P35_00365, H4P35_08100; N-succinyldiaminopimelate aminotransferase: H4P35_15780.
7) N-Succinyl-LL-2,6-diaminoheptanedioate => LL-2,6-Diaminoheptanedioate. N-Succinyl-LL-2,6-diaminoheptanedioate + H2O <=> Succinate + LL-2,6-Diaminoheptanedioate (R02734, EC 3.5.1.18). Catalysed by succinyl-diaminopimelate desuccinylase: H4P35_06430, dapE (H4P35_15790).
8) LL-2,6-Diaminoheptanedioate <=> meso-2,6-Diaminoheptanedioate (R02735, EC 5.1.1.7). Catalysed by diaminopimelate epimerase: dapF (H4P35_25990).
9) meso-2,6-Diaminoheptanedioate => L-Lysine. meso-2,6-Diaminoheptanedioate <=> L-Lysine + CO2 (R00451, EC 4.1.1.20). Catalysed by diaminopimelate decarboxylase: lysA (H4P35_16175), lysA (H4P35_26480).

Histidine biosynthesis, PRPP => histidine (module M00026, complete in this genome)
1) 5-Phospho-alpha-D-ribose 1-diphosphate => 1-(5-Phospho-D-ribosyl)-ATP. 1-(5-Phospho-D-ribosyl)-ATP + Diphosphate <=> ATP + 5-Phospho-alpha-D-ribose 1-diphosphate (R01071, EC 2.4.2.17). Catalysed by ATP phosphoribosyltransferase: H4P35_00865.
2) 1-(5-Phospho-D-ribosyl)-ATP => Phosphoribosyl-AMP. 1-(5-Phospho-D-ribosyl)-ATP + H2O <=> Phosphoribosyl-AMP + Diphosphate (R04035, EC 3.6.1.31). Catalysed by phosphoribosyl-ATP pyrophosphohydrolase: H4P35_00825.
3) Phosphoribosyl-AMP => 5-(5-Phospho-D-ribosylaminoformimino)-1-(5-phosphoribosyl)-imidazole-4-carboxamide. Phosphoribosyl-AMP + H2O <=> 5-(5-Phospho-D-ribosylaminoformimino)-1-(5-phosphoribosyl)-imidazole-4-carboxamide (R04037, EC 3.5.4.19). Catalysed by phosphoribosyl-AMP cyclohydrolase: hisI (H4P35_00830).
4) 5-(5-Phospho-D-ribosylaminoformimino)-1-(5-phosphoribosyl)-imidazole-4-carboxamide <=> N-(5'-Phospho-D-1'-ribulosylformimino)-5-amino-1-(5''-phospho-D-ribosyl)-4-imidazolecarboxamide (R04640, EC 5.3.1.16). Catalysed by phosphoribosylformimino-5-aminoimidazole carboxamide ribotide isomerase: hisA (H4P35_00840).
5) N-(5'-Phospho-D-1'-ribulosylformimino)-5-amino-1-(5''-phospho-D-ribosyl)-4-imidazolecarboxamide => D-erythro-1-(Imidazol-4-yl)glycerol 3-phosphate. N-(5'-Phospho-D-1'-ribulosylformimino)-5-amino-1-(5''-phospho-D-ribosyl)-4-imidazolecarboxamide + L-Glutamine <=> D-erythro-1-(Imidazol-4-yl)glycerol 3-phosphate + 1-(5'-Phosphoribosyl)-5-amino-4-imidazolecarboxamide + L-Glutamate (R04558, EC 4.3.2.10). Catalysed by imidazole glycerol-phosphate synthase subunit HisF: hisF (H4P35_00835); imidazole glycerol-phosphate synthase subunit HisH: hisH (H4P35_00845).
6) D-erythro-1-(Imidazol-4-yl)glycerol 3-phosphate => 3-(Imidazol-4-yl)-2-oxopropyl phosphate. D-erythro-1-(Imidazol-4-yl)glycerol 3-phosphate <=> 3-(Imidazol-4-yl)-2-oxopropyl phosphate + H2O (R03457, EC 4.2.1.19). Catalysed by imidazoleglycerol-phosphate dehydratase: hisB (H4P35_00850).
7) 3-(Imidazol-4-yl)-2-oxopropyl phosphate => L-Histidinol phosphate. L-Histidinol phosphate + 2-Oxoglutarate <=> 3-(Imidazol-4-yl)-2-oxopropyl phosphate + L-Glutamate (R03243, EC 2.6.1.9). Catalysed by histidinol-phosphate aminotransferase: H4P35_00855, H4P35_07005, H4P35_08735.
8) L-Histidinol phosphate => L-Histidinol. L-Histidinol phosphate + H2O <=> L-Histidinol + Orthophosphate (R03013, EC 3.1.3.15). Catalysed by histidinol-phosphatase: hisN (H4P35_26860); histidinol-phosphatase: H4P35_04045.
9) L-Histidinol => L-Histidinal. L-Histidinol + NAD+ <=> L-Histidinal + NADH + H+ (R03012, EC 1.1.1.23). Catalysed by histidinol dehydrogenase: hisD (H4P35_00860).
10) L-Histidinal => L-Histidine. L-Histidinal + H2O + NAD+ <=> L-Histidine + NADH + H+ (R01163, EC 1.1.1.23). Catalysed by histidinol dehydrogenase: hisD.

Shikimate pathway, phosphoenolpyruvate + erythrose-4P => chorismate (module M00022, complete in this genome)
1) Phosphoenolpyruvate + D-Erythrose 4-phosphate => 2-Dehydro-3-deoxy-D-arabino-heptonate 7-phosphate. Phosphoenolpyruvate + D-Erythrose 4-phosphate + H2O <=> 2-Dehydro-3-deoxy-D-arabino-heptonate 7-phosphate + Orthophosphate (R01826, EC 2.5.1.54). Catalysed by 3-deoxy-7-phosphoheptulonate synthase: aroG (H4P35_07795), H4P35_12845.
2) 2-Dehydro-3-deoxy-D-arabino-heptonate 7-phosphate => 3-Dehydroquinate. 2-Dehydro-3-deoxy-D-arabino-heptonate 7-phosphate <=> 3-Dehydroquinate + Orthophosphate (R03083, EC 4.2.3.4). Catalysed by 3-dehydroquinate synthase: aroB (H4P35_26460).
3) 3-Dehydroquinate => 3-Dehydroshikimate. 3-Dehydroquinate <=> 3-Dehydroshikimate + H2O (R03084, EC 4.2.1.10). Catalysed by 3-dehydroquinate dehydratase II: aroQ (H4P35_02695).
4) 3-Dehydroshikimate => Shikimate. Shikimate + NADP+ <=> 3-Dehydroshikimate + NADPH + H+ (R02413, EC 1.1.1.25). Catalysed by shikimate dehydrogenase: aroE (H4P35_02640).
5) Shikimate => Shikimate 3-phosphate. ATP + Shikimate <=> ADP + Shikimate 3-phosphate (R02412, EC 2.7.1.71). Catalysed by shikimate kinase: H4P35_26465.
6) Shikimate 3-phosphate => 5-O-(1-Carboxyvinyl)-3-phosphoshikimate. Phosphoenolpyruvate + Shikimate 3-phosphate <=> Orthophosphate + 5-O-(1-Carboxyvinyl)-3-phosphoshikimate (R03460, EC 2.5.1.19). Catalysed by 3-phosphoshikimate 1-carboxyvinyltransferase: aroA (H4P35_07015).
7) 5-O-(1-Carboxyvinyl)-3-phosphoshikimate => Chorismate. 5-O-(1-Carboxyvinyl)-3-phosphoshikimate <=> Chorismate + Orthophosphate (R01714, EC 4.2.3.5). Catalysed by chorismate synthase: aroC (H4P35_08910).

Tryptophan biosynthesis, chorismate => tryptophan (module M00023, complete in this genome)
1) Chorismate => Anthranilate. Chorismate + Ammonia <=> Anthranilate + Pyruvate + H2O (R00985, EC 4.1.3.27). Catalysed by anthranilate synthase component I: H4P35_01725; anthranilate synthase component II: H4P35_01720. Alternatively: Chorismate + L-Glutamine <=> Anthranilate + Pyruvate + L-Glutamate (R00986, EC 4.1.3.27). Catalysed by anthranilate synthase component I: H4P35_01725; anthranilate synthase component II: H4P35_01720.
2) Anthranilate => N-(5-Phospho-D-ribosyl)anthranilate. N-(5-Phospho-D-ribosyl)anthranilate + Diphosphate <=> Anthranilate + 5-Phospho-alpha-D-ribose 1-diphosphate (R01073, EC 2.4.2.18). Catalysed by anthranilate phosphoribosyltransferase: trpD (H4P35_01715).
3) N-(5-Phospho-D-ribosyl)anthranilate <=> 1-(2-Carboxyphenylamino)-1-deoxy-D-ribulose 5-phosphate (R03509, EC 5.3.1.24). Catalysed by phosphoribosylanthranilate isomerase: H4P35_09000.
4) 1-(2-Carboxyphenylamino)-1-deoxy-D-ribulose 5-phosphate => Indoleglycerol phosphate. 1-(2-Carboxyphenylamino)-1-deoxy-D-ribulose 5-phosphate <=> Indoleglycerol phosphate + CO2 + H2O (R03508, EC 4.1.1.48). Catalysed by indole-3-glycerol phosphate synthase: trpC (H4P35_01710).
5) Indoleglycerol phosphate => L-Tryptophan. L-Serine + Indoleglycerol phosphate <=> L-Tryptophan + D-Glyceraldehyde 3-phosphate + H2O (R02722, EC 4.2.1.20). Catalysed by tryptophan synthase alpha chain: H4P35_05890; tryptophan synthase beta chain: trpB (H4P35_05885).

Ornithine biosynthesis, glutamate => ornithine (module M00028, complete in this genome)
1) L-Glutamate => N-Acetyl-L-glutamate. Acetyl-CoA + L-Glutamate <=> CoA + N-Acetyl-L-glutamate (R00259, EC 2.3.1.1). Catalysed by glutamate N-acetyltransferase / amino-acid N-acetyltransferase: argJ (H4P35_02430); amino-acid N-acetyltransferase: argA (H4P35_08210).
2) N-Acetyl-L-glutamate => N-Acetyl-L-glutamate 5-phosphate. ATP + N-Acetyl-L-glutamate <=> ADP + N-Acetyl-L-glutamate 5-phosphate (R02649, EC 2.7.2.8). Catalysed by acetylglutamate kinase: argB (H4P35_25525).
3) N-Acetyl-L-glutamate 5-phosphate => N-Acetyl-L-glutamate 5-semialdehyde. N-Acetyl-L-glutamate 5-semialdehyde + Orthophosphate + NADP+ <=> N-Acetyl-L-glutamate 5-phosphate + NADPH + H+ (R03443, EC 1.2.1.38). Catalysed by N-acetyl-gamma-glutamyl-phosphate reductase: H4P35_02895, argC (H4P35_13890).
4) N-Acetyl-L-glutamate 5-semialdehyde => N-Acetylornithine. N-Acetylornithine + 2-Oxoglutarate <=> N-Acetyl-L-glutamate 5-semialdehyde + L-Glutamate (R02283, EC 2.6.1.11). Catalysed by acetylornithine/N-succinyldiaminopimelate aminotransferase: H4P35_00365, H4P35_08100.
5) N-Acetylornithine => L-Ornithine. N-Acetylornithine + H2O <=> Acetate + L-Ornithine (R00669, EC 3.5.1.16). Catalysed by acetylornithine deacetylase: argE (H4P35_05880). Alternatively: N-Acetylornithine + L-Glutamate <=> L-Ornithine + N-Acetyl-L-glutamate (R02282, EC 2.3.1.35). Catalysed by glutamate N-acetyltransferase / amino-acid N-acetyltransferase: argJ.

Glycolysis, core module involving three-carbon compounds (module M00002, complete in this genome)
1) Glycerone phosphate <=> D-Glyceraldehyde 3-phosphate. D-Glyceraldehyde 3-phosphate <=> Glycerone phosphate (R01015, EC 5.3.1.1). Catalysed by triosephosphate isomerase (TIM): H4P35_05185.
2) D-Glyceraldehyde 3-phosphate <=> 3-Phospho-D-glyceroyl phosphate. D-Glyceraldehyde 3-phosphate + Orthophosphate + NAD+ <=> 3-Phospho-D-glyceroyl phosphate + NADH + H+ (R01061, EC 1.2.1.12). Catalysed by glyceraldehyde 3-phosphate dehydrogenase (phosphorylating): gap (H4P35_20435).
3) 3-Phospho-D-glyceroyl phosphate <=> 3-Phospho-D-glycerate. ATP + 3-Phospho-D-glycerate <=> ADP + 3-Phospho-D-glyceroyl phosphate (R01512, EC 2.7.2.3). Catalysed by phosphoglycerate kinase: H4P35_20430.
4) 3-Phospho-D-glycerate <=> 2-Phospho-D-glycerate. 2-Phospho-D-glycerate <=> 3-Phospho-D-glycerate (R01518, EC 5.4.2.11). Catalysed by 2,3-bisphosphoglycerate-dependent phosphoglycerate mutase: gpmA (H4P35_25160); 2,3-bisphosphoglycerate-dependent phosphoglycerate mutase: H4P35_19955.
5) 2-Phospho-D-glycerate <=> Phosphoenolpyruvate. 2-Phospho-D-glycerate <=> Phosphoenolpyruvate + H2O (R00658, EC 4.2.1.11). Catalysed by enolase 1/2/3: eno (H4P35_06270).
6) Phosphoenolpyruvate => Pyruvate. ATP + Pyruvate <=> ADP + Phosphoenolpyruvate (R00200, EC 2.7.1.40). Catalysed by pyruvate kinase: pyk (H4P35_03870).

Threonine biosynthesis, aspartate => homoserine => threonine (module M00018, complete in this genome)
1) L-Aspartate => 4-Phospho-L-aspartate. Reaction R00480 (H4P35_17680), as in step 1 of module M00016.
2) 4-Phospho-L-aspartate => L-Aspartate 4-semialdehyde. Reaction R02291 (asd), as in step 2 of module M00016.
3) L-Aspartate 4-semialdehyde => L-Homoserine. L-Homoserine + NAD+ <=> L-Aspartate 4-semialdehyde + NADH + H+ (R01773, EC 1.1.1.3). Catalysed by homoserine dehydrogenase: H4P35_07755. Alternatively: L-Homoserine + NADP+ <=> L-Aspartate 4-semialdehyde + NADPH + H+ (R01775, EC 1.1.1.3). Catalysed by homoserine dehydrogenase: H4P35_07755.
4) L-Homoserine => O-Phospho-L-homoserine. ATP + L-Homoserine <=> ADP + O-Phospho-L-homoserine (R01771, EC 2.7.1.39). Catalysed by homoserine kinase type II: H4P35_08860.
5) O-Phospho-L-homoserine => L-Threonine. O-Phospho-L-homoserine + H2O <=> L-Threonine + Orthophosphate (R01466, EC 4.2.3.1). Catalysed by threonine synthase: H4P35_06060, H4P35_07760.

Pentose phosphate pathway, non-oxidative phase, fructose-6P => ribose-5P (module M00007, complete in this genome)
1) D-Fructose 6-phosphate + D-Glyceraldehyde 3-phosphate <=> D-Erythrose 4-phosphate + D-Xylulose 5-phosphate (R01067, EC 2.2.1.1). Catalysed by transketolase: H4P35_09555, H4P35_09560, H4P35_19665, H4P35_19670, tkt (H4P35_20440).
2) D-Erythrose 4-phosphate + D-Fructose 6-phosphate <=> Sedoheptulose 7-phosphate + D-Glyceraldehyde 3-phosphate. Sedoheptulose 7-phosphate + D-Glyceraldehyde 3-phosphate <=> D-Erythrose 4-phosphate + D-Fructose 6-phosphate (R08575, EC 2.2.1.2). Catalysed by transaldolase: tal (H4P35_19980).
3) Sedoheptulose 7-phosphate + D-Glyceraldehyde 3-phosphate <=> D-Ribose 5-phosphate + D-Xylulose 5-phosphate (R01641, EC 2.2.1.1). Catalysed by transketolase: H4P35_09555, H4P35_09560, H4P35_19665, H4P35_19670, tkt.
4) D-Xylulose 5-phosphate <=> D-Ribulose 5-phosphate. D-Ribulose 5-phosphate <=> D-Xylulose 5-phosphate (R01529, EC 5.1.3.1). Catalysed by ribulose-phosphate 3-epimerase: rpe (H4P35_01735).
5) D-Ribulose 5-phosphate <=> D-Ribose 5-phosphate. D-Ribose 5-phosphate <=> D-Ribulose 5-phosphate (R01056, EC 5.3.1.6). Catalysed by ribose 5-phosphate isomerase A: rpiA (H4P35_08190).

Serine biosynthesis, glycerate-3P => serine (module M00020, complete in this genome)
1) 3-Phospho-D-glycerate <=> 3-Phosphonooxypyruvate. 3-Phospho-D-glycerate + NAD+ <=> 3-Phosphonooxypyruvate + NADH + H+ (R01513, EC 1.1.1.95). Catalysed by D-3-phosphoglycerate dehydrogenase / 2-oxoglutarate reductase: serA (H4P35_02160), H4P35_13880, H4P35_14790.
2) 3-Phosphonooxypyruvate <=> O-Phospho-L-serine. O-Phospho-L-serine + 2-Oxoglutarate <=> 3-Phosphonooxypyruvate + L-Glutamate (R04173, EC 2.6.1.52). Catalysed by phosphoserine aminotransferase: serC (H4P35_06995).
3) O-Phospho-L-serine => L-Serine. O-Phospho-L-serine + H2O <=> L-Serine + Orthophosphate (R00582, EC 3.1.3.3). Catalysed by phosphoserine phosphatase: serB (H4P35_05655).

Phenylalanine biosynthesis, chorismate => phenylpyruvate => phenylalanine (module M00024, complete in this genome)
1) Chorismate <=> Prephenate (R01715, EC 5.4.99.5). Catalysed by chorismate mutase / prephenate dehydratase: pheA (H4P35_07000).
2) Prephenate => Phenylpyruvate. Prephenate <=> Phenylpyruvate + H2O + CO2 (R01373, EC 4.2.1.51). Catalysed by chorismate mutase / prephenate dehydratase: pheA.
3) Phenylpyruvate => L-Phenylalanine. L-Phenylalanine + 2-Oxoglutarate <=> Phenylpyruvate + L-Glutamate (R00694, EC 2.6.1.1, 2.6.1.57, 2.6.1.9). Catalysed by aspartate aminotransferase: H4P35_11815, H4P35_13710, H4P35_19165, H4P35_24180; histidinol-phosphate aminotransferase: H4P35_00855, H4P35_07005, H4P35_08735; aromatic-amino-acid transaminase: H4P35_15635.

Tyrosine biosynthesis, chorismate => HPP => tyrosine (module M00025, complete in this genome)
1) Chorismate => Prephenate. Reaction R01715 (pheA), as in step 1 of module M00024.
2) Prephenate => 3-(4-Hydroxyphenyl)pyruvate. Prephenate + NAD+ <=> 3-(4-Hydroxyphenyl)pyruvate + CO2 + NADH + H+ (R01728, EC 1.3.1.12). Catalysed by prephenate dehydrogenase: H4P35_07010.
3) 3-(4-Hydroxyphenyl)pyruvate => L-Tyrosine. L-Tyrosine + 2-Oxoglutarate <=> 3-(4-Hydroxyphenyl)pyruvate + L-Glutamate (R00734, EC 2.6.1.1, 2.6.1.57, 2.6.1.9). Catalysed by aspartate aminotransferase: H4P35_11815, H4P35_13710, H4P35_19165, H4P35_24180; histidinol-phosphate aminotransferase: H4P35_00855, H4P35_07005, H4P35_08735; aromatic-amino-acid transaminase: H4P35_15635.

Citrate cycle, first carbon oxidation, oxaloacetate => 2-oxoglutarate (module M00010, complete in this genome)
1) Oxaloacetate + Acetyl-CoA => Citrate. Citrate + CoA <=> Acetyl-CoA + H2O + Oxaloacetate (R00351, EC 2.3.3.1, 2.3.3.5). Catalysed by citrate synthase: H4P35_06380, H4P35_14085, H4P35_24820; 2-methylcitrate synthase: prpC (H4P35_06335).
2) Citrate => Isocitrate. Citrate <=> cis-Aconitate + H2O (R01325, EC 4.2.1.3). Catalysed by aconitate hydratase 2 / 2-methylisocitrate dehydratase: acnB (H4P35_17185); aconitate hydratase A / 2-methylisocitrate dehydratase: acnA (H4P35_17210), acnA (H4P35_19060), acnA (H4P35_21320). Then: Isocitrate <=> cis-Aconitate + H2O (R01900, EC 4.2.1.3). Catalysed by aconitate hydratase 2 / 2-methylisocitrate dehydratase: acnB; aconitate hydratase A / 2-methylisocitrate dehydratase: acnA. Alternatively: Citrate <=> Isocitrate (R01324, EC 4.2.1.3). Catalysed by aconitate hydratase 2 / 2-methylisocitrate dehydratase: acnB; aconitate hydratase A / 2-methylisocitrate dehydratase: acnA.
3) Isocitrate => 2-Oxoglutarate. Isocitrate + NADP+ <=> Oxalosuccinate + NADPH + H+ (R01899, EC 1.1.1.42). Catalysed by isocitrate dehydrogenase: icd (H4P35_04760), H4P35_13780. Then: Oxalosuccinate <=> 2-Oxoglutarate + CO2 (R00268, EC 1.1.1.42). Catalysed by isocitrate dehydrogenase: icd, H4P35_13780. Alternatively: Isocitrate + NADP+ <=> 2-Oxoglutarate + CO2 + NADPH + H+ (R00267, EC 1.1.1.42). Catalysed by isocitrate dehydrogenase: icd, H4P35_13780.

Proline biosynthesis, glutamate => proline (module M00015, complete in this genome)
1) L-Glutamate => L-Glutamyl 5-phosphate. ATP + L-Glutamate <=> ADP + L-Glutamyl 5-phosphate (R00239, EC 2.7.2.11). Catalysed by glutamate 5-kinase: H4P35_25105.
2) L-Glutamyl 5-phosphate => L-Glutamate 5-semialdehyde. L-Glutamate 5-semialdehyde + Orthophosphate + NADP+ <=> L-Glutamyl 5-phosphate + NADPH + H+ (R03313, EC 1.2.1.41). Catalysed by glutamate-5-semialdehyde dehydrogenase: H4P35_19500.
3) L-Glutamate 5-semialdehyde => (S)-1-Pyrroline-5-carboxylate. L-Glutamate 5-semialdehyde <=> (S)-1-Pyrroline-5-carboxylate + H2O (R03314). Non-enzymatic.
4) (S)-1-Pyrroline-5-carboxylate => L-Proline. L-Proline + NADP+ <=> (S)-1-Pyrroline-5-carboxylate + NADPH + H+ (R01251, EC 1.5.1.2). Catalysed by pyrroline-5-carboxylate reductase: H4P35_24370.

Arginine biosynthesis, ornithine => arginine (module M00844, complete in this genome)
1) Carbamoyl phosphate + L-Ornithine => L-Citrulline. Carbamoyl phosphate + L-Ornithine <=> Orthophosphate + L-Citrulline (R01398, EC 2.1.3.3). Catalysed by ornithine carbamoyltransferase: argF (H4P35_08095).
2) L-Citrulline + L-Aspartate => N-(L-Arginino)succinate. ATP + L-Citrulline + L-Aspartate <=> AMP + Diphosphate + N-(L-Arginino)succinate (R01954, EC 6.3.4.5). Catalysed by argininosuccinate synthase: argG (H4P35_08065).
3) N-(L-Arginino)succinate => L-Arginine + Fumarate. N-(L-Arginino)succinate <=> Fumarate + L-Arginine (R01086, EC 4.3.2.1). Catalysed by argininosuccinate lyase: argH (H4P35_10270), argH (H4P35_22475), H4P35_23595.

Methionine biosynthesis, aspartate => homoserine => methionine (module M00017, partly present)
1) L-Aspartate => 4-Phospho-L-aspartate. Reaction R00480 (H4P35_17680), as in step 1 of module M00016.
2) 4-Phospho-L-aspartate => L-Aspartate 4-semialdehyde. Reaction R02291 (asd), as in step 2 of module M00016.
3) L-Aspartate 4-semialdehyde => L-Homoserine. Reaction R01773 (H4P35_07755), as in step 3 of module M00018. Alternatively: Reaction R01775 (H4P35_07755), as in step 3 of module M00018.
4) L-Homoserine => O-Succinyl-L-homoserine. Succinyl-CoA + L-Homoserine <=> CoA + O-Succinyl-L-homoserine (R01777, EC 2.3.1.46). Catalysed by homoserine O-acetyltransferase/O-succinyltransferase: H4P35_02105.
5) O-Succinyl-L-homoserine => L-Cystathionine. Reaction R03260.
6) From the product of step 3: L-Homoserine => O-Phospho-L-homoserine. Reaction R01771 (H4P35_08860), as in step 4 of module M00018.
7) O-Phospho-L-homoserine => L-Cystathionine. Reaction R13363.
8) L-Cystathionine => L-Homocysteine. L-Cystathionine + H2O <=> L-Homocysteine + Ammonia + Pyruvate (R01286, EC 4.4.1.13). Catalysed by cysteine-S-conjugate beta-lyase: metC (H4P35_00530), metC (H4P35_26875).
9) L-Homocysteine => L-Methionine. 5-Methyltetrahydrofolate + L-Homocysteine <=> Tetrahydrofolate + L-Methionine (R00946, EC 2.1.1.13). Catalysed by 5-methyltetrahydrofolate--homocysteine methyltransferase: metH (H4P35_02275). Alternatively: 5-Methyltetrahydropteroyltri-L-glutamate + L-Homocysteine <=> Tetrahydropteroyltri-L-glutamate + L-Methionine (R04405, EC 2.1.1.14). Catalysed by 5-methyltetrahydropteroyltriglutamate--homocysteine methyltransferase: H4P35_01210, metE (H4P35_07670).

Isoleucine biosynthesis, pyruvate => 2-oxobutanoate (module M00535, partly present)
1) Pyruvate => (R)-2-Methylmalate. Reaction R07399.
2) (R)-2-Methylmalate => 2-Methylmaleate. (R)-2-Methylmalate <=> 2-Methylmaleate + H2O (R03896, EC 4.2.1.35). Catalysed by 3-isopropylmalate/(R)-2-methylmalate dehydratase large subunit: leuC (H4P35_08960), H4P35_10455, H4P35_23490, leuC (H4P35_25915); 3-isopropylmalate/(R)-2-methylmalate dehydratase small subunit: leuD (H4P35_08965), H4P35_10460, leuD (H4P35_25910).
3) 2-Methylmaleate => D-erythro-3-Methylmalate. 2-Methylmaleate + H2O <=> D-erythro-3-Methylmalate (R03898, EC 4.2.1.35). Catalysed by 3-isopropylmalate/(R)-2-methylmalate dehydratase large subunit: leuC, H4P35_10455, H4P35_23490; 3-isopropylmalate/(R)-2-methylmalate dehydratase small subunit: leuD, H4P35_10460.
4) D-erythro-3-Methylmalate => 2-Oxobutanoate. 2-Oxobutanoate + CO2 + NADH + H+ <=> D-erythro-3-Methylmalate + NAD+ (R00994, EC 1.1.1.85). Catalysed by 3-isopropylmalate dehydrogenase: leuB (H4P35_08970), H4P35_23750.

Further reactions
N-Acetyl-L-citrulline => L-Citrulline. N-Acetyl-L-citrulline + H2O <=> Acetate + L-Citrulline (R09107, EC 3.5.1.16). Catalysed by acetylornithine deacetylase: argE.
L-Threonine => 2-Oxobutanoate. L-Threonine <=> 2-Oxobutanoate + Ammonia (R00996, EC 4.3.1.19). Catalysed by threonine dehydratase: H4P35_05055, ilvA (H4P35_13775), H4P35_18990, ilvA (H4P35_25365).
L-Methionine => S-Adenosyl-L-methionine. Orthophosphate + Diphosphate + S-Adenosyl-L-methionine <=> ATP + L-Methionine + H2O (R00177, EC 2.5.1.6). Catalysed by S-adenosylmethionine synthetase: H4P35_25975.
S-Adenosyl-L-homocysteine => S-Ribosyl-L-homocysteine. S-Adenosyl-L-homocysteine + H2O <=> S-Ribosyl-L-homocysteine + Adenine (R00194, EC 3.2.2.9). Catalysed by adenosylhomocysteine nucleosidase: H4P35_23390.
L-Arginine => L-Ornithine + Urea. L-Arginine + H2O <=> L-Ornithine + Urea (R00551, EC 3.5.3.1). Catalysed by arginase: rocF (H4P35_12790).
D-Fructose 1,6-bisphosphate <=> D-Glyceraldehyde 3-phosphate. D-Fructose 1,6-bisphosphate <=> Glycerone phosphate + D-Glyceraldehyde 3-phosphate (R01068, EC 4.1.2.13). Catalysed by fructose-bisphosphate aldolase, class II: H4P35_20275.
Prephenate => L-Arogenate. Oxaloacetate + L-Arogenate <=> L-Aspartate + Prephenate (R01731, EC 2.6.1.57). Catalysed by aromatic-amino-acid transaminase: H4P35_15635.
L-Arogenate => L-Phenylalanine. L-Arogenate <=> L-Phenylalanine + H2O + CO2 (R00691, EC 4.2.1.51). Catalysed by chorismate mutase / prephenate dehydratase: pheA.
L-Serine => O-Acetyl-L-serine. L-Serine + Acetyl-CoA <=> O-Acetyl-L-serine + CoA (R00586, EC 2.3.1.30). Catalysed by serine O-acetyltransferase: H4P35_17305.
D-Ribose 5-phosphate => 5-Phospho-alpha-D-ribose 1-diphosphate. ATP + D-Ribose 5-phosphate <=> AMP + 5-Phospho-alpha-D-ribose 1-diphosphate (R01049, EC 2.7.6.1). Catalysed by ribose-phosphate pyrophosphokinase: prs (H4P35_21505), H4P35_22820.
L-Aspartate 4-semialdehyde => L-2,4-Diaminobutanoate. L-Glutamate + L-Aspartate 4-semialdehyde <=> 2-Oxoglutarate + L-2,4-Diaminobutanoate (R06977, EC 2.6.1.76). Catalysed by diaminobutyrate-2-oxoglutarate transaminase: ectB (H4P35_08550).
3-Methyl-2-oxobutanoic acid => alpha-Isopropylmalate. alpha-Isopropylmalate + CoA <=> Acetyl-CoA + 3-Methyl-2-oxobutanoic acid + H2O (R01213, EC 2.3.3.13). Catalysed by 2-isopropylmalate synthase: leuA (H4P35_00610).
alpha-Isopropylmalate => (2R,3S)-3-Isopropylmalate. (2R,3S)-3-Isopropylmalate <=> alpha-Isopropylmalate (R10170, EC 4.2.1.33). Catalysed by 3-isopropylmalate/(R)-2-methylmalate dehydratase large subunit: leuC, H4P35_10455, H4P35_23490; 3-isopropylmalate/(R)-2-methylmalate dehydratase small subunit: leuD, H4P35_10460.
(2R,3S)-3-Isopropylmalate => 4-Methyl-2-oxopentanoate. (2R,3S)-3-Isopropylmalate + NAD+ <=> 4-Methyl-2-oxopentanoate + CO2 + NADH + H+ (R10052, EC 1.1.1.85). Catalysed by 3-isopropylmalate dehydrogenase: leuB, H4P35_23750.
L-Aspartate <=> Oxaloacetate. L-Aspartate + 2-Oxoglutarate <=> Oxaloacetate + L-Glutamate (R00355, EC 2.6.1.1). Catalysed by aspartate aminotransferase: H4P35_11815, H4P35_13710, H4P35_19165, H4P35_24180.
L-Aspartate => L-Alanine. L-Aspartate <=> L-Alanine + CO2 (R00397, EC 4.1.1.12). Catalysed by aspartate 4-decarboxylase: H4P35_07090.
L-Aspartate => L-Asparagine. ATP + L-Aspartate + L-Glutamine + H2O <=> AMP + Diphosphate + L-Asparagine + L-Glutamate (R00578, EC 6.3.5.4). Catalysed by asparagine synthase (glutamine-hydrolysing): asnB (H4P35_22975).
L-Glutamate => L-Glutamine. ATP + L-Glutamate + Ammonia <=> ADP + Orthophosphate + L-Glutamine (R00253, EC 6.3.1.2). Catalysed by glutamine synthetase: H4P35_26855.
L-Glutamine => L-Glutamate. 2 L-Glutamate + NADP+ <=> L-Glutamine + 2-Oxoglutarate + NADPH + H+ (R00114, EC 1.4.1.13). Catalysed by glutamate synthase (NADPH) large chain: H4P35_00945; glutamate synthase (NADPH) small chain: H4P35_00940.
L-Threonine <=> Glycine. L-Threonine <=> Glycine + Acetaldehyde (R00751, EC 4.1.2.48). Catalysed by threonine aldolase: H4P35_00045, ltaE (H4P35_06165).
Glycine <=> L-Serine. 5,10-Methylenetetrahydrofolate + Glycine + H2O <=> Tetrahydrofolate + L-Serine (R00945, EC 2.1.2.1). Catalysed by glycine hydroxymethyltransferase: H4P35_02930.
L-Serine => Pyruvate. L-Serine <=> Pyruvate + Ammonia (R00220, EC 4.3.1.17, 4.3.1.19). Catalysed by L-serine dehydratase: H4P35_07400; threonine dehydratase: H4P35_05055, ilvA, H4P35_18990.
(S)-1-Pyrroline-5-carboxylate => L-Proline. L-Proline + NAD+ <=> (S)-1-Pyrroline-5-carboxylate + NADH + H+ (R01248, EC 1.5.1.2). Catalysed by pyrroline-5-carboxylate reductase: H4P35_24370.
O-Acetyl-L-serine => S-Sulfo-L-cysteine. O-Acetyl-L-serine + Thiosulfate <=> S-Sulfo-L-cysteine + Acetate (R03132, EC 2.5.1.144). Catalysed by S-sulfo-L-cysteine synthase (O-acetyl-L-serine-dependent): cysM (H4P35_07060).
L-Histidinol => L-Histidine. L-Histidinol + 2 NAD+ + H2O <=> L-Histidine + 2 NADH + 2 H+ (R01158, EC 1.1.1.23). Catalysed by histidinol dehydrogenase: hisD.
L-Leucine <=> 4-Methyl-2-oxopentanoate. L-Leucine + 2-Oxoglutarate <=> 4-Methyl-2-oxopentanoate + L-Glutamate (R01090, EC 2.6.1.42). Catalysed by branched-chain amino acid aminotransferase: H4P35_04525, H4P35_05790.

Modules complete in this genome
Valine/isoleucine biosynthesis, pyruvate => valine / 2-oxobutanoate => isoleucine (M00019)
Serine biosynthesis, glycerate-3P => serine (M00020)
Shikimate pathway, phosphoenolpyruvate + erythrose-4P => chorismate (M00022)
Tryptophan biosynthesis, chorismate => tryptophan (M00023)
Phenylalanine biosynthesis, chorismate => phenylpyruvate => phenylalanine (M00024)
Tyrosine biosynthesis, chorismate => HPP => tyrosine (M00025)
Histidine biosynthesis, PRPP => histidine (M00026)
Ornithine biosynthesis, glutamate => ornithine (M00028)
Ectoine biosynthesis, aspartate => ectoine (M00033)
Citrate cycle, first carbon oxidation, oxaloacetate => 2-oxoglutarate (M00010)
Glycolysis, core module involving three-carbon compounds (M00002)
PRPP biosynthesis, ribose-5P => PRPP (M00005)
Pentose phosphate pathway, non-oxidative phase, fructose-6P => ribose-5P (M00007)
Proline biosynthesis, glutamate => proline (M00015)
Lysine biosynthesis, succinyl-DAP pathway, aspartate => lysine (M00016)
Threonine biosynthesis, aspartate => homoserine => threonine (M00018)
Isoleucine biosynthesis, threonine => 2-oxobutanoate => isoleucine (M00570)
Leucine biosynthesis, 2-oxoisovalerate => 2-oxoisocaproate (M00432)
Arginine biosynthesis, ornithine => arginine (M00844)
